A KEGG organism pathway
Organism: Agaricus bisporus var. bisporus H97 (Eukaryotes > Fungi > Basidiomycetes > Agaricomycetes)
Genes are placed on KEGG's reference pathway by orthology. The organism may not use every step.

## Reactions
* L-Glutamate => L-Glutamyl 5-phosphate. ATP + L-Glutamate <=> ADP + L-Glutamyl 5-phosphate (R00239, EC 2.7.2.11). Catalysed by glutamate 5-kinase: AGABI2DRAFT_64285 (AGABI2DRAFT64285).
* L-Glutamyl 5-phosphate => L-Glutamate 5-semialdehyde. L-Glutamate 5-semialdehyde + Orthophosphate + NADP+ <=> L-Glutamyl 5-phosphate + NADPH + H+ (R03313, EC 1.2.1.41). Catalysed by glutamate-5-semialdehyde dehydrogenase: AGABI2DRAFT_222671 (AGABI2DRAFT222671).

Name of this pathway: Carbapenem biosynthesis - Agaricus bisporus var. bisporus H97
KEGG pathway abv00332
Class: Metabolism > Biosynthesis of other secondary metabolites
